Organism: Escherichia coli (strain ATCC 55124 / KO11)
Category: Metabolite Pathway / Metabolic
Propagated by homology from SMP0631190

## Description
Phospholipids are membrane components in E. coli. The major phospholipids of E. coli are phosphatidylethanolamine, phosphatidylglycerol, and cardiolipin. All phospholipids contain sn-glycerol-3-phosphate esterified with fatty acids at the sn-1 and sn-2 positions. The reaction starts from a glycerone phosphate (dihydroxyacetone phosphate) produced in glycolysis. The glycerone phosphate is transformed into an sn-glycerol 3-phosphate (glycerol 3 phosphate) by NADPH-driven glycerol-3-phosphate dehydrogenase. sn-Glycerol 3-phosphate is transformed to a 1-acyl-sn-glycerol 3-phosphate (lysophosphatidic acid). This can be achieved by an sn-glycerol-3-phosphate acyltransferase that interacts either with a long-chain acyl-CoA or with an acyl-[acp]. The 1-acyl-sn-glycerol 3-phosphate is transformed into a 1,2-diacyl-sn-glycerol 3-phosphate (phosphatidic acid) through a 1-acylglycerol-3-phosphate O-acyltransferase. This compound is then converted into a CPD-diacylglycerol through a CTP phosphatidate cytididyltransferase. CPD-diacylglycerol can be transformed either into an L-1-phosphatidylserine or an L-1-phosphatidylglycerol-phosphate through a phosphatidylserine synthase or a phosphatidylglycerophosphate synthase, respectively. The L-1-phosphatidylserine transforms into L-1-phosphatidylethanolamine through a phosphatidylserine decarboxylase. On the other hand, L-1-phosphatidylglycerol-phosphate gets transformed into an L-1-phosphatidyl-glycerol through a phosphatidylglycerophosphatase. These 2 products combine to produce a cardiolipin and an ethanolamine. The L-1 phosphatidyl-glycerol can also interact with cardiolipin synthase resulting in a glycerol and a cardiolipin.

Pathway: Cardiolipin Biosynthesis CL(14:1(7Z)/14:1(7Z)/14:1(7Z)/14:1(7Z)) (SMP0670791)